One subsystem of AGORA2 Escherichia coli P0304816 6, a genome-scale metabolic model of Escherichia coli P0304816 6, version 2.01: 8 reactions and 6 genes.

- cytosine + H2O + H+ → Ammonium + uracil in the cytosol. Cytosine Deaminase (EC 3.5.4.1), encoded by ECP03048166_RS04225.
- phosphate + Uridine ⇌ alpha-D-Ribose 1-phosphate + uracil in the cytosol. Pyrimidine-Nucleoside Phosphorylase (Uracil) (EC 2.4.2.2, 2.4.2.3), encoded by ECP03048166_RS22810.
- Cytidine + H2O + H+ → Ammonium + Uridine in the cytosol. Cytidine Deaminase (EC 3.5.4.5), encoded by ECP03048166_RS13885.
- Deoxycytidine + H2O + H+ → Deoxyuridine + Ammonium in the cytosol. Deoxycytidine Deaminase (EC 3.5.4.5), encoded by ECP03048166_RS13885.
- dUTP + H2O → dUMP + H+ + Diphosphate in the cytosol. DUTP Diphosphatase (EC 3.6.1.-, 3.6.1.23, 3.6.1.9), encoded by ECP03048166_RS21775.
- dUMP + H2O → Deoxyuridine + phosphate in the cytosol. 5-Nucleotidase (dUMP) (EC 3.1.3.5, 3.1.3.89), encoded by ECP03048166_RS16865.
- 5-Methylcytosine + H2O + H+ → Ammonium + Thymine in the cytosol. 5-Methylcytosine aminohydrolase (EC 3.5.4.1), encoded by ECP03048166_RS04225.
- phosphate + Thymidine ⇌ 2-Deoxy-D-ribose 1-phosphate + Thymine in the cytosol. Thymidine Phosphorylase (EC 2.4.2.2, 2.4.2.4), encoded by ECP03048166_RS26595.

Genes: ECP03048166_RS04225, ECP03048166_RS13885, ECP03048166_RS21775, ECP03048166_RS16865, ECP03048166_RS22810, ECP03048166_RS26595

Subsystem: Pyrimidine catabolism